Path2Models BMID000000141259: Naphthalene degradation
Organism: Alicycliphilus denitrificans (strain DSM 14773 / CIP 107495 / K601)
6 reactions and 4 genes.
The model assigns no subsystems; reactions are grouped by the KEGG pathway of their KEGG reaction, so a group may be only a fragment of its pathway. Arrows are two-way because the pipeline did not curate directions.

reaction | equation | compartment | EC | gene rule | PMID
MNXR7212_i: salicylate,NADH:oxygen oxidoreductase (1-hydroxylating, decarboxylating) | 2 H(+) + NADH(2-) + salicylate + dioxygen ⇌ CO(2) + catechol + H2O + NAD(+) | intracellular | 1.14.13.1 | Alide2_1377 | -
MNXR60320_i: salicylate,NADH:oxygen oxidoreductase (1-hydroxylating,decarboxylating) | H(+) + H(+) + NADH(2-) + dioxygen + 3-methylsalicylate ⇌ 3-methylcatechol + CO(2) + H2O + NAD(+) | intracellular | 1.14.13.1 | Alide2_1377 | -
MNXR60325_i: salicylate,NADH:oxygen oxidoreductase (1-hydroxylating,decarboxylating) | H(+) + H(+) + NADH(2-) + dioxygen + 4-Hydroxymethylsalicylate ⇌ 4-Hydroxymethylcatechol + CO(2) + H2O + NAD(+) | intracellular | 1.14.13.1 | Alide2_1377 | -
MNXR60327_i: salicylate,NADH:oxygen oxidoreductase (1-hydroxylating,decarboxylating) | 2 H(+) + NADH(2-) + dioxygen + 4-methylsalicylate ⇌ CO(2) + H2O + NAD(+) + 4-methylcatechol | intracellular | 1.14.13.1 | Alide2_1377 | -
MNXR16994_i: 1-hydroxymethylnaphthalene:NAD+ oxidoreductase | H(+) + NADH(2-) + 1-naphthaldehyde ⇌ (1-naphthyl)methanol + NAD(+) | intracellular | 1.1.1.1 | Alide2_0971 or Alide2_2545 or Alide2_4294 | -
MNXR12173_i: (2-naphthyl)methanol:NAD+ oxidoreductase | H(+) + NADH(2-) + 2-naphthaldehyde ⇌ (2-naphthyl)methanol + NAD(+) | intracellular | 1.1.1.1, 1.1.1.90 | Alide2_0971 or Alide2_2545 or Alide2_4294 | -